Channel-type facilitator in an organism or community that the file does not name
Subsystem of SRR9220358.asm1 (Gibbons-Lab/2021_microbiome_course_data), a genome-scale metabolic model of an organism or community that the file does not name. It holds 3 reactions and 9 genes.
The model file names no subsystems; reactions are grouped by the subsystem or pathway that their identifiers have in BiGG, VMH, KEGG or MetaCyc, so a group may be only a fragment of its pathway.

1. Potassium transport out via proton antiport
   H+ [extracellular space] + Potassium [cytosol] → H+ [cytosol] + Potassium [extracellular space]
   Genes: k141_53_43

2. Nitrite transport, extracellular
   Nitrite [cytosol] ⇌ Nitrite [extracellular space]
   Genes: k141_20_154 or k141_53_14 or k141_76_273 or k141_76_697

3. Cation Diffusion Facilitator (Cdf) Tcdb:2.A.4.2.3
   Zinc [extracellular space] → Zinc [cytosol]
   Genes: k141_122_48 or k141_20_12 or k141_52_60 or k141_94_52

Genes: k141_53_43, k141_20_154, k141_53_14, k141_76_273, k141_76_697, k141_122_48, k141_20_12, k141_52_60, k141_94_52